218496.4 (emmamglass/ProbioticsAndWomensHealth): Porphyrin and chlorophyll metabolism
Organism: Tropheryma whipplei TW08/27
14 reactions and 15 genes.
The model file names no subsystems; reactions are grouped by the subsystem or pathway that their identifiers have in BiGG, VMH, KEGG or MetaCyc, so a group may be only a fragment of its pathway.
Identifiers like fpa:FPR_29210 are KEGG genes, often of other species, which seem to stand in for this genome's matching genes.

- S-Adenosyl-L-methionine + Cobalt-precorrin 5B <=> S-Adenosyl-homocysteine + Cobalt-precorrin 6 + H+ in the cytosol. S-Adenosyl-L-Methionine:Cobalt-Precorrin-5B (C1)-Methyltransferase (EC 2.1.1.195), encoded by fpa:FPR_29210 or fpra:CG447_11805 or pth:PTH_0951.
- UroporphyrinogenI + 4 H+ => CoproporphyrinogenI + 4 CO2 in the cytosol. RXN-10642 (EC 4.1.1.37), encoded by twh:TWT_735.
- L-Glutamate1-semialdehyde <=> 5-Aminolevulinate in the cytosol. (S)-4-Amino-5-oxopentanoate 4,5-aminomutase (EC 5.4.3.8), encoded by ckp:ckrop_1905.
- 2 5-Aminolevulinate => Porphobilinogen + 2 H2O + H+ in the cytosol. 5-Aminolevulinate hydro-lyase(adding 5-aminolevulinate and (EC 4.2.1.24), encoded by tws:TW744.
- H2O + 4 Porphobilinogen => 4 NH3 + Hydroxymethylbilane in the cytosol. (4-[2-carboxyethyl]-3-[carboxymethyl]pyrrol-2-yl)methyltransferase (hydrolysing) (EC 2.5.1.61, 4.3.1.8), encoded by tws:TW746.
- Hydroxymethylbilane <=> H2O + UroporphyrinogenIII in the cytosol. Hydroxymethylbilane hydro-lyase(cyclizing) (EC 4.2.1.75), encoded by twh:TWT_731.
- UroporphyrinogenIII + 4 H+ => CoproporphyrinogenIII + 4 CO2 in the cytosol. Uroporphyrinogen Iii Decarboxylase (EC 4.1.1.37), encoded by twh:TWT_735.
- Cobyrinate + 2 H2O + 2 ATP + 2 L-Glutamine <=> Cob(II)yrinate diamide + 2 ADP + 2 Phosphate + 2 L-Glutamate + 2 H+ in the cytosol. Cobyrinate:L-Glutamine Amido-Ligase (Adp-Forming) (EC 6.3.5.11), encoded by daf:Desaf_1831.
- Hydrogenobyrinate + 2 H2O + 2 ATP + 2 L-Glutamine <=> Hydrogenobyrinate diamide + 2 ADP + 2 Phosphate + 2 L-Glutamate + 2 H+ in the cytosol. rxn06887 (EC 6.3.5.9), encoded by daf:Desaf_1831.
- 2 ProtoporphyrinogenIX + 3 O2 <=> 6 H2O + 2 Protoporphyrin in the cytosol. Protoporphyrinogen Oxidase (Ppox) (EC 1.3.3.4), encoded by lxx:Lxx01060.
- Protoporphyrin + Fe2+ <=> Heme + 2 H+ in the cytosol. FCLT (EC 4.99.1.1), encoded by aji:C0Z10_02090 or twh:TWT_733.
- Farnesyldiphosphate + H2O + Heme <=> hemeO + PPi + H+ in the cytosol. Heme O Biosynthesis (EC 2.5.1.-), encoded by twh:TWT_339.
- Mg + H2O + ATP + Protoporphyrin <=> Mg-protoporphyrin IX + ADP + Phosphate + 3 H+ in the cytosol. Magnesium-protoporphyrin IX chelatase (EC 6.6.1.1), encoded by tav:G4V39_04015.
- Co2+ + Sirohydrochlorin <=> Cobalt-precorrin 2 + 2 H+ in the cytosol. Anaerobic Cobalt Chelatase (EC 4.99.1.3), encoded by kal:KALB_1452.

Genes: fpa:FPR_29210, fpra:CG447_11805, pth:PTH_0951, aji:C0Z10_02090, twh:TWT_733, tav:G4V39_04015, tws:TW744, twh:TWT_735, twh:TWT_731, ckp:ckrop_1905, daf:Desaf_1831, tws:TW746, twh:TWT_339, lxx:Lxx01060, kal:KALB_1452